# Phenylalanine metabolism - Xanthomonas sp. GW
KEGG pathway xag00360
Organism: Xanthomonas sp. GW (Prokaryotes > Bacteria > other Gammaproteobacteria > Xanthomonas)
The steps and any description are KEGG's general ones. This genome's genes are matched to them by orthology.
Class: Metabolism > Amino acid metabolism

## Reactions
- trans-Cinnamate => cis-3-(3-Carboxyethenyl)-3,5-cyclohexadiene-1,2-diol. trans-Cinnamate + Oxygen + NADH + H+ <=> cis-3-(3-Carboxyethenyl)-3,5-cyclohexadiene-1,2-diol + NAD+ (R06783, EC 1.14.12.19). Catalysed by 3-phenylpropionate/trans-cinnamate dioxygenase ferredoxin component: HEP73_01403.
- 2-Hydroxy-2,4-pentadienoate => 4-Hydroxy-2-oxopentanoate. 2-Hydroxy-2,4-pentadienoate + H2O <=> 4-Hydroxy-2-oxopentanoate (R02601, EC 4.2.1.80). Catalysed by 2-keto-4-pentenoate hydratase: HEP73_00084.
- Phenylpropanoate => cis-3-(Carboxy-ethyl)-3,5-cyclo-hexadiene-1,2-diol. Phenylpropanoate + Oxygen + NADH + H+ <=> cis-3-(Carboxy-ethyl)-3,5-cyclo-hexadiene-1,2-diol + NAD+ (R06782, EC 1.14.12.19). Catalysed by 3-phenylpropionate/trans-cinnamate dioxygenase ferredoxin component: HEP73_01403.
- Phenylpyruvate <=> L-Phenylalanine. L-Phenylalanine + 2-Oxoglutarate <=> Phenylpyruvate + L-Glutamate (R00694, EC 2.6.1.57, 2.6.1.9). Catalysed by histidinol-phosphate aminotransferase: HEP73_00938, HEP73_01973, HEP73_02437; aromatic-amino-acid transaminase: HEP73_00026.
- D-Phenylalanine => Phenylpyruvate. D-Phenylalanine + H2O + Quinone <=> Phenylpyruvate + Ammonia + Hydroquinone (R01374, EC 1.4.5.1). Catalysed by D-amino-acid dehydrogenase: HEP73_03772.
- Phenylpyruvate => 2-Hydroxyphenylacetate. Phenylpyruvate + Oxygen <=> 2-Hydroxyphenylacetate + CO2 (R01372, EC 1.13.11.27). Catalysed by 4-hydroxyphenylpyruvate dioxygenase: HEP73_04000.
- 2-Phenylacetamide => Phenylacetic acid. 2-Phenylacetamide + H2O <=> Phenylacetic acid + Ammonia (R02540, EC 3.5.1.4). Catalysed by amidase: HEP73_03357.
- L-Phenylalanine => 2-Phenylacetamide. L-Phenylalanine + Oxygen <=> 2-Phenylacetamide + CO2 (R00698, EC 1.11.1.21). Catalysed by catalase-peroxidase: HEP73_03008.
- Phenethylamine <=> Phenylacetaldehyde. Phenethylamine + Oxygen + H2O <=> Phenylacetaldehyde + Ammonia + Hydrogen peroxide (R02613, EC 1.4.3.4). Catalysed by monoamine oxidase: HEP73_00935.
- L-Phenylalanine => L-Tyrosine. Tetrahydrobiopterin + L-Phenylalanine + Oxygen <=> Dihydrobiopterin + L-Tyrosine + H2O (R01795, EC 1.14.16.1). Catalysed by phenylalanine-4-hydroxylase: HEP73_00095.
